Cardiolipin Biosynthesis CL(18:1(9Z)/18:2(9Z,12Z)/22:5(4Z,7Z,10Z,13Z,16Z)/16:1(9Z)) (SMP0214916)

Organism: Homo sapiens
Category: Metabolic

Description
Cardiolipin (CL) is an important component of the inner mitochondrial membrane where it constitutes about 20% of the total lipid composition. It is essential for the optimal function of numerous enzymes that are involved in mitochondrial energy metabolism (Wikipedia). Cardiolipin biosynthesis occurs mainly in the mitochondria, but there also exists an alternative synthesis route for CDP-diacylglycerol that takes place in the endoplasmic reticulum. This second route may supplement this pathway. All membrane-localized enzymes are coloured dark green in the image. First, dihydroxyacetone phosphate (or glycerone phosphate) from glycolysis is used by the cytosolic enzyme glycerol-3-phosphate dehydrogenase [NAD(+)] to synthesize sn-glycerol 3-phosphate. Second, the mitochondrial outer membrane enzyme glycerol-3-phosphate acyltransferase esterifies an acyl-group to the sn-1 position of sn-glycerol 3-phosphate to form 1-acyl-sn-glycerol 3-phosphate (lysophosphatidic acid or LPA). Third, the enzyme 1-acyl-sn-glycerol-3-phosphate acyltransferase converts LPA into phosphatidic acid (PA or 1,2-diacyl-sn-glycerol 3-phosphate) by esterifying an acyl-group to the sn-2 position of the glycerol backbone. PA is then transferred to the inner mitochondrial membrane to continue cardiolipin synthesis. Fourth, magnesium-dependent phosphatidate cytidylyltransferase catalyzes the conversion of PA into CDP-diacylglycerol. Fifth, CDP-diacylglycerol--glycerol-3-phosphate 3-phosphatidyltransferase synthesizes phosphatidylglycerophosphate (PGP). Sixth, phosphatidylglycerophosphatase and protein-tyrosine phosphatase dephosphorylates PGP to form phosphatidylglycerol (PG). Last, cardiolipin synthase catalyzes the synthesis of cardiolipin by transferring a phosphatidyl group from a second CDP-diacylglycerol to PG. It requires a divalent metal cation cofactor.

Proteins
Glycerol-3-phosphate dehydrogenase [NAD(+)], cytoplasmic (GPD1, P21695); 1-Acyl-sn-glycerol-3-phosphate acyltransferase epsilon (AGPAT5, Q9NUQ2); Phosphatidate cytidylyltransferase 2 (CDS2, O95674); CDP-diacylglycerol--glycerol-3-phosphate 3-phosphatidyltransferase, mitochondrial (PGS1, Q32NB8); Phosphatidylglycerophosphatase and protein-tyrosine phosphatase 1 (PTPMT1, Q8WUK0); Cardiolipin synthase (CRLS1, Q9UJA2); Glycerol-3-phosphate acyltransferase

Genes in the diagram
GPAM

Metabolites
CDP-DG(18:1(9Z)/18:2(9Z,12Z)); CDP-DG(22:5(4Z,7Z,10Z,13Z,16Z)/16:1(9Z)); Coenzyme A; Cytidine monophosphate; Cytidine triphosphate; Dihydroxyacetone phosphate; Glycerol 3-phosphate; Hydrogen Ion; Linoleoyl-CoA; LysoPA(18:1(9Z)/0:0); NAD; NADH; Oleoyl-CoA; PA(18:1(9Z)/18:2(9Z,12Z)); PG(16:0/16:0); PGP(18:1(9Z)/18:2(9Z,12Z)); Phosphate; Pyrophosphate; Water

Reactions among these elements
1. Dihydroxyacetone phosphate + NADH => Glycerol 3-phosphate + NAD; catalysed by Glycerol-3-phosphate dehydrogenase [NAD(+)], cytoplasmic (GPD1)
2. Oleoyl-CoA + Glycerol 3-phosphate => Coenzyme A + LysoPA(18:1(9Z)/0:0); catalysed by Glycerol-3-phosphate acyltransferase (GPAM), glycerol-3-phosphate acyltransferase
3. LysoPA(18:1(9Z)/0:0) + Linoleoyl-CoA => PA(18:1(9Z)/18:2(9Z,12Z)) + Coenzyme A; catalysed by 1-Acyl-sn-glycerol-3-phosphate acyltransferase epsilon (AGPAT5)
4. Cytidine triphosphate + PA(18:1(9Z)/18:2(9Z,12Z)) => Pyrophosphate + CDP-DG(18:1(9Z)/18:2(9Z,12Z)); catalysed by Phosphatidate cytidylyltransferase 2 (CDS2)
5. CDP-DG(18:1(9Z)/18:2(9Z,12Z)) + Glycerol 3-phosphate => PGP(18:1(9Z)/18:2(9Z,12Z)) + Cytidine monophosphate; catalysed by CDP-diacylglycerol--glycerol-3-phosphate 3-phosphatidyltransferase, mitochondrial (PGS1)

References
PMID 16678169, PMID 21173190, PMID 22409430, PMID 18238778, PMID 16460752, PMID 24549054, PMID 7772607, PMID 14702039, PMID 17974005